Phenylalanine metabolism - Sphingobium sp. JS3065
KEGG pathway spjs00360
Organism: Sphingobium sp. JS3065 (Prokaryotes > Bacteria > Alphaproteobacteria > Sphingobium)
Genes are placed on KEGG's reference pathway by orthology. The organism may not use every step.
Only part of this genome's gene assignments is listed here.
Class: Metabolism > Amino acid metabolism

## Reactions
trans-Cinnamate => cis-3-(3-Carboxyethenyl)-3,5-cyclohexadiene-1,2-diol. trans-Cinnamate + Oxygen + NADH + H+ <=> cis-3-(3-Carboxyethenyl)-3,5-cyclohexadiene-1,2-diol + NAD+ (R06783, EC 1.14.12.19). Catalysed by 3-phenylpropionate/trans-cinnamate dioxygenase ferredoxin reductase component: NUH86_09785.
4-Hydroxy-2-oxopentanoate => Acetaldehyde. Acetaldehyde + Pyruvate <=> 4-Hydroxy-2-oxopentanoate (R00750, EC 4.1.3.39). Catalysed by 4-hydroxy 2-oxovalerate aldolase: dmpG (NUH86_21130).
5-Carboxy-2-pentenoyl-CoA => (3S)-3-Hydroxyadipyl-CoA. 5-Carboxy-2-pentenoyl-CoA + H2O <=> (3S)-3-Hydroxyadipyl-CoA (R06942, EC 4.2.1.17). Catalysed by enoyl-CoA hydratase: NUH86_07395.
Phenylpropanoate => cis-3-(Carboxy-ethyl)-3,5-cyclo-hexadiene-1,2-diol. Phenylpropanoate + Oxygen + NADH + H+ <=> cis-3-(Carboxy-ethyl)-3,5-cyclo-hexadiene-1,2-diol + NAD+ (R06782, EC 1.14.12.19). Catalysed by 3-phenylpropionate/trans-cinnamate dioxygenase ferredoxin reductase component: NUH86_09785.
Phenylpyruvate <=> L-Phenylalanine. L-Phenylalanine + 2-Oxoglutarate <=> Phenylpyruvate + L-Glutamate (R00694, EC 2.6.1.1, 2.6.1.9). Catalysed by aspartate aminotransferase: NUH86_10695; histidinol-phosphate aminotransferase: NUH86_11365.
Phenylacetaldehyde <=> Phenylacetic acid. Phenylacetaldehyde + NAD+ + H2O <=> Phenylacetic acid + NADH + H+ (R02536, EC 1.2.1.39). Catalysed by phenylacetaldehyde dehydrogenase: NUH86_09685.
L-Phenylalanine => 2-Phenylacetamide. L-Phenylalanine + Oxygen <=> 2-Phenylacetamide + CO2 (R00698, EC 1.11.1.21). Catalysed by catalase-peroxidase: katG (NUH86_19685).
L-Phenylalanine => L-Tyrosine. Tetrahydrobiopterin + L-Phenylalanine + Oxygen <=> Dihydrobiopterin + L-Tyrosine + H2O (R01795, EC 1.14.16.1). Catalysed by phenylalanine-4-hydroxylase: phhA (NUH86_20975).
Phenylethyl alcohol <=> Phenylacetaldehyde. Phenylethyl alcohol + NAD+ <=> Phenylacetaldehyde + NADH + H+ (R02611, EC 1.1.1.90). Catalysed by aryl-alcohol dehydrogenase: NUH86_06365.

## Modules complete in this genome
Trans-cinnamate degradation, trans-cinnamate => acetyl-CoA (M00545)
